One subsystem of Mergem of iABA974 (mergem v1.1.0) (AzizBenA/iABA974_SoF1_GEM), a genome-scale metabolic model of an organism or community that the file does not name: 11 reactions and 9 genes.
The model file names no subsystems; reactions are grouped by the subsystem or pathway that their identifiers have in BiGG, VMH, KEGG or MetaCyc, so a group may be only a fragment of its pathway.

1. Phosphoribosylpyrophosphate synthetase, EC 2.7.6.1
   ATP + Alpha-D-Ribose 5-phosphate ⇌ AMP + H+ + 5-Phospho-alpha-D-ribose 1-diphosphate  (cytosol)
   Genes: AAFOLC_22320

2. ATP phosphoribosyltransferase, EC 2.4.2.17
   ATP + 5-Phospho-alpha-D-ribose 1-diphosphate → Diphosphate + 1-(5-Phosphoribosyl)-ATP  (cytosol)

3. Phosphoribosyl-ATP pyrophosphatase, EC 3.6.1.31
   H2O + 1-(5-Phosphoribosyl)-ATP → H+ + Diphosphate + 1-(5-Phosphoribosyl)-AMP  (cytosol)
   Genes: AAFOLC_07475

4. Phosphoribosyl-AMP cyclohydrolase, EC 3.5.4.19
   H2O + 1-(5-Phosphoribosyl)-AMP → 1-(5-Phosphoribosyl)-5-[(5-phosphoribosylamino)methylideneamino]imidazole-4-carboxamide  (cytosol)
   Genes: AAFOLC_07475

5. 1-(5-phosphoribosyl)-5-[(5-phosphoribosylamino)methylideneamino)imidazole-4-carboxamide isomerase, EC 5.3.1.16
   1-(5-Phosphoribosyl)-5-[(5-phosphoribosylamino)methylideneamino]imidazole-4-carboxamide ⇌ 5-[(5-phospho-1-deoxyribulos-1-ylamino)methylideneamino]-1-(5-phosphoribosyl)imidazole-4-carboxamide  (cytosol)
   Genes: AAFOLC_03660

6. Imidazole-glycerol-3-phosphate synthase, EC 2.4.2.-, 4.1.3.-
   L-Glutamine + 5-[(5-phospho-1-deoxyribulos-1-ylamino)methylideneamino]-1-(5-phosphoribosyl)imidazole-4-carboxamide → 5-Amino-1-(5-Phospho-D-ribosyl)imidazole-4-carboxamide + D-erythro-1-(Imidazol-4-yl)glycerol 3-phosphate + L-Glutamate + H+  (cytosol)
   Genes: AAFOLC_03655 or AAFOLC_03665 or (AAFOLC_03655 and AAFOLC_03665)

7. Imidazoleglycerol-phosphate dehydratase, EC 4.2.1.19
   D-erythro-1-(Imidazol-4-yl)glycerol 3-phosphate → H2O + 3-(Imidazol-4-yl)-2-oxopropyl phosphate  (cytosol)
   Genes: AAFOLC_03675

8. Histidinol-phosphate transaminase, EC 2.6.1.9
   L-Glutamate + 3-(Imidazol-4-yl)-2-oxopropyl phosphate → 2-Oxoglutarate + L-Histidinol phosphate  (cytosol)
   Genes: AAFOLC_05145

9. Histidinol-phosphatase, EC 3.1.3.15
   H2O + L-Histidinol phosphate → L-Histidinol + Phosphate  (cytosol)
   Genes: AAFOLC_03675 or AAFOLC_09490

10. Histidinol dehydrogenase, cytosol, EC 1.1.1.23
   H2O + L-Histidinol + 2 NAD+ → 3 H+ + L-Histidine + 2 NADH  (cytosol)
   Genes: AAFOLC_07605

11. Histidinol dehydrogenase, EC 1.1.1.23
   H2O + L-Histidinol + 2 NAD+ → 3 H+ + L-Histidine + 2 NADH  (cytosol)
   Genes: AAFOLC_07605

Genes: AAFOLC_07605, AAFOLC_03675, AAFOLC_09490, AAFOLC_05145, AAFOLC_03655, AAFOLC_03665, AAFOLC_07475, AAFOLC_03660, AAFOLC_22320

Subsystem: Histidine metabolism